One subsystem of AGORA2 Bacillus cereus VD148, a genome-scale metabolic model of Bacillus cereus VD148, version 2.01: 16 reactions and 32 genes.

1. 1-pyrroline-5-carboxylate dehydrogenase, EC 1.5.1.12
   1-Pyrroline-5-carboxylate + 2 H2O + NAD+ → L-glutamate + H+ + NADH  (cytosol)
   Genes: IK3_RS25435

2. ATP:L-glutamate 1-phosphotransferase
   ATP + L-glutamate + H+ ⇌ ADP + L-Glutamyl 1-phosphate  (cytosol)
   Genes: IK3_RS02185 or WP_001036333.1

3. Glutamine Synthetase, EC 6.3.1.2
   ATP + L-glutamate + Ammonium → ADP + L-glutamine + H+ + phosphate  (cytosol)
   Genes: 1053237.3.1857_18.peg

4. L-Glutamine:D-glutamyl-peptide 5-glutamyltransferase
   D-Glutamyl-peptide + L-glutamine ⇌ 5-L-Glutamyl-D-glutamyl-peptide + Ammonium  (cytosol)
   Genes: IK3_RS07820 or WP_000635336.1

5. glutaminase, EC 1.4.1.13, 1.4.7.1, 3.5.1.2, 3.5.1.38, 4.3.3.6, 6.3.4.2, 6.3.5.2, 6.3.5.4, 6.3.5.5
   L-glutamine + H2O → L-glutamate + Ammonium  (cytosol)
   Genes: 1053237.3.3071.peg or 1053237.3.5067.peg

6. Glutamate Decarboxylase, EC 4.1.1.15
   L-glutamate + H+ → 4-Aminobutanoate + CO2  (cytosol)
   Genes: WP_001072283.1 or IK3_RS07825 or WP_000084885.1

7. 4-aminobutyrate transaminase, EC 2.6.1.19
   4-Aminobutanoate + 2-Oxoglutarate → L-glutamate + Succinic semialdehyde  (cytosol)
   Genes: IK3_RS05475 or IK3_RS25365 or IK3_RS15600

8. glutamate dehydrogenase (NAD), EC 1.4.1.4
   L-glutamate + H2O + NAD+ → 2-Oxoglutarate + H+ + NADH + Ammonium  (cytosol)
   Genes: 1053237.3.4107_6.peg or 1053237.3.4251_6.peg

9. D-alanine transaminase, EC 2.6.1.21
   2-Oxoglutarate + D-alanine ⇌ D-Glutamate + Pyruvate  (cytosol)
   Genes: (IK3_RS01680 or IK3_RS16425) or (WP_002040014.1 or WP_000648378.1)

10. D-Glutamate hydro-lyase (cyclizing)
   D-Glutamate ⇌ 5-Oxo-D-proline + H2O  (cytosol)
   Genes: IK3_RS05440 or WP_000621713.1

11. D-Glutamate(D-aspartate):oxygen oxidoreductase (deaminating)
   D-Glutamate + H2O + O2 → 2-Oxoglutarate + Hydrogen peroxide + Ammonium  (cytosol)
   Genes: WP_001215237.1

12. glutamate dehydrogenase (NADP), EC 1.4.1.4
   L-glutamate + H2O + NADP+ ⇌ 2-Oxoglutarate + H+ + NADPH + Ammonium  (cytosol)
   Genes: 1053237.3.4107_2.peg or 1053237.3.4251_2.peg

13. L-Glutamate:NADP+ oxidoreductase (transaminating), EC 1.4.1.13
   2 L-glutamate + NADP+ ⇌ 2-Oxoglutarate + L-glutamine + H+ + NADPH  (cytosol)
   Genes: (IK3_RS21255 or IK3_RS24590 or IK3_RS09275 or IK3_RS13115) and unknown gene

14. glutamate synthase (NADH2), EC 1.4.1.13
   2-Oxoglutarate + L-glutamine + H+ + NADH → 2 L-glutamate + NAD+  (cytosol)
   Genes: 1053237.3.5036_1.peg

15. glutamate racemase, EC 5.1.1.3
   D-Glutamate ⇌ L-glutamate  (cytosol)
   Genes: 1053237.3.1045.peg or 1053237.3.4718.peg

16. 1-pyrroline-5-carboxylate dehydrogenase, EC 1.5.1.12
   L-Glutamate 5-semialdehyde + H2O + NAD+ → L-glutamate + 2 H+ + NADH  (cytosol)
   Genes: IK3_RS25435

Subsystem: Glutamate metabolism